De Novo Triacylglycerol Biosynthesis TG(20:2(11Z,14Z)/20:5(5Z,8Z,11Z,14Z,17Z)/18:4(6Z,9Z,12Z,15Z)) (SMP0160344)

Organism: Bos taurus
Category: Metabolite Pathway / Metabolic
Propagated by homology from SMP0034737

Summary
A triglyceride (TG, triacylglycerol, TAG, or triacylglyceride) is an ester derived from glycerol and three fatty acids. Triglycerides are the main constituents of body fat in humans and other animals, as well as vegetable fat. They are also present in the blood to enable the bidirectional transference of adipose fat and blood glucose from the liver, and are a major component of human skin oils. (Wikipedia) De novo biosynthesis of triglycerides is also known as the phosphatidic acid pathway, and it is mainly associated with the liver and adipose tissue. All membrane-localized enzymes are coloured dark green in the image. First, dihydroxyacetone phosphate (or glycerone phosphate) from glycolysis is used by the cytosolic enzyme glycerol-3-phosphate dehydrogenase [NAD(+)] to synthesize sn-glycerol 3-phosphate. Second, the mitochondrial outer membrane enzyme glycerol-3-phosphate acyltransferase esterifies an acyl-group to the sn-1 position of sn-glycerol 3-phosphate to form 1-acyl-sn-glycerol 3-phosphate (lysophosphatidic acid or LPA). The next three steps are localized to the endoplasmic reticulum membrane. The enzyme 1-acyl-sn-glycerol-3-phosphate acyltransferase converts LPA into phosphatidic acid (1,2-diacyl-sn-glycerol 3-phosphate) by esterifying an acyl-group to the sn-2 position of the glycerol backbone. Next, magnesium-dependent phosphatidate phosphatase catalyzes the conversion of phosphatidic acid into diacylglycerol. Last, the enzyme diacylglycerol O-acyltransferase synthesizes triacylglycerol from diacylglycerol and a fatty acyl-CoA.

Reactions among these elements
1. Dihydroxyacetone phosphate + NADH => Glycerol 3-phosphate + NAD; catalyst: Glycerol-3-phosphate dehydrogenase [NAD(+)], cytoplasmic (GPD1)
2. Eicosadienoyl-CoA + Glycerol 3-phosphate => Coenzyme A + LysoPA(20:2(11Z,14Z)/0:0); catalyst: Glycerol-3-phosphate acyltransferase (GNPAT)
3. LysoPA(20:2(11Z,14Z)/0:0) + Eicosapentaenoyl-CoA => Coenzyme A + PA(20:2(11Z,14Z)/20:5(5Z,8Z,11Z,14Z,17Z)); catalyst: 1-Acyl-sn-glycerol-3-phosphate acyltransferase (AGPAT1)
4. PA(20:2(11Z,14Z)/20:5(5Z,8Z,11Z,14Z,17Z)) + Water => DG(20:2(11Z,14Z)/20:5(5Z,8Z,11Z,14Z,17Z)/0:0) + Phosphate; catalyst: Phosphatidate phosphatase
5. DG(20:2(11Z,14Z)/20:5(5Z,8Z,11Z,14Z,17Z)/0:0) + Stearidonoyl-CoA => TG(20:2(11Z,14Z)/20:5(5Z,8Z,11Z,14Z,17Z)/18:4(6Z,9Z,12Z,15Z)) + Coenzyme A; catalyst: Diacylglycerol O-acyltransferase

Proteins
Glycerol-3-phosphate dehydrogenase [NAD(+)], cytoplasmic (GPD1, Q5EA88)

Metabolites
Coenzyme A; DG(20:2(11Z,14Z)/20:5(5Z,8Z,11Z,14Z,17Z)/0:0); Dihydroxyacetone phosphate; Eicosadienoyl-CoA; Eicosapentaenoyl-CoA; Glycerol 3-phosphate; Hydrogen Ion; LysoPA(20:2(11Z,14Z)/0:0); NAD; NADH; PA(20:2(11Z,14Z)/20:5(5Z,8Z,11Z,14Z,17Z)); Phosphate; Stearidonoyl-CoA; TG(20:2(11Z,14Z)/20:5(5Z,8Z,11Z,14Z,17Z)/18:4(6Z,9Z,12Z,15Z)); Water

References
PMID 16305752, PMID 16276094, PMID 11860120, PMID 19393038, PMID 11827942, PMID 12077321